Toluene degradation in Hahella chejuensis (strain KCTC 2396)
Subsystem of Path2Models BMID000000141865, a genome-scale metabolic model of Hahella chejuensis (strain KCTC 2396). It holds 4 reactions and 7 genes.
The model assigns no subsystems; reactions are grouped by the KEGG pathway of their KEGG reaction, so a group may be only a fragment of its pathway. Arrows are two-way because the pipeline did not curate directions.

1. dienelactone hydrolase (MNXR58015_i), EC 3.1.1.45
   H2O + 3-Chloro-2-methyldienelactone ⇌ H(+) + 3-chloro-2-methyl-maleylacetate  (intracellular)
   Genes: HCH_00119

2. dienelactone hydrolase (MNXR10797_i), EC 3.1.1.-, 3.1.1.45
   H2O + 2-chloro-5-methyl-dienelactone ⇌ H(+) + 2-chloro-5-methyl-maleylacetate  (intracellular)
   Genes: HCH_00119

3. Toluene,NADPH:oxogen oxidoreductase (3-hydroxylating) (MNXR15357_i), EC 1.14.13.-
   H2O + 3-phenylphenol + NADP(+) ⇌ H(+) + dioxygen + NADPH + toluene  (intracellular)
   Genes: HCH_04919

4. R05599 (MNXR16220_i), EC 4.2.1.-
   H2O + (E)-2-benzylidenesuccinyl-CoA(5-) ⇌ 2-carboxymethyl-3-hydroxyphenylpropionyl-CoA  (intracellular)
   Genes: MetaCyc_GHAL_618_MONOMER or MetaCyc_GHAL_2407_MONOMER or MetaCyc_GHAL_3777_MONOMER or MetaCyc_GHAL_4861_MONOMER or MetaCyc_GHAL_5543_MONOMER